De Novo Triacylglycerol Biosynthesis TG(20:4(5Z,8Z,11Z,14Z)/18:1(9Z)/22:2(13Z,16Z)) (PW158780)

Organism: Bos taurus
Category: Metabolic
Propagated by homology from PW025692

Reactions among these elements
1. Dihydroxyacetone phosphate + NADH => Glycerol 3-phosphate + NAD; catalyst: Glycerol-3-phosphate dehydrogenase [NAD(+)], cytoplasmic (GPD1)
2. Arachidonyl-CoA + Glycerol 3-phosphate => Coenzyme A + LysoPA(20:4(5Z,8Z,11Z,14Z)/0:0); catalyst: Glycerol-3-phosphate acyltransferase (GNPAT)
3. LysoPA(20:4(5Z,8Z,11Z,14Z)/0:0) + Oleoyl-CoA => Coenzyme A + PA(20:4(5Z,8Z,11Z,14Z)/18:1(9Z)); catalyst: 1-Acyl-sn-glycerol-3-phosphate acyltransferase
4. PA(20:4(5Z,8Z,11Z,14Z)/18:1(9Z)) + Water => DG(20:4(5Z,8Z,11Z,14Z)/18:1(9Z)/0:0) + Phosphate; catalyst: Phosphatidate phosphatase
5. DG(20:4(5Z,8Z,11Z,14Z)/18:1(9Z)/0:0) + Docosadienoyl-CoA => TG(20:4(5Z,8Z,11Z,14Z)/18:1(9Z)/22:2(13Z,16Z)) + Coenzyme A; catalyst: Diacylglycerol O-acyltransferase

Proteins
Glycerol-3-phosphate dehydrogenase [NAD(+)], cytoplasmic (GPD1, Q5EA88)

Metabolites
Arachidonyl-CoA; Coenzyme A; DG(20:4(5Z,8Z,11Z,14Z)/18:1(9Z)/0:0); Dihydroxyacetone phosphate; Docosadienoyl-CoA; Glycerol 3-phosphate; Hydrogen Ion; LysoPA(20:4(5Z,8Z,11Z,14Z)/0:0); NAD; NADH; Oleoyl-CoA; PA(20:4(5Z,8Z,11Z,14Z)/18:1(9Z)); Phosphate; TG(20:4(5Z,8Z,11Z,14Z)/18:1(9Z)/22:2(13Z,16Z)); Water

Description
A triglyceride (TG, triacylglycerol, TAG, or triacylglyceride) is an ester derived from glycerol and three fatty acids. Triglycerides are the main constituents of body fat in humans and other animals, as well as vegetable fat. They are also present in the blood to enable the bidirectional transference of adipose fat and blood glucose from the liver, and are a major component of human skin oils. (Wikipedia) De novo biosynthesis of triglycerides is also known as the phosphatidic acid pathway, and it is mainly associated with the liver and adipose tissue. All membrane-localized enzymes are coloured dark green in the image. First, dihydroxyacetone phosphate (or glycerone phosphate) from glycolysis is used by the cytosolic enzyme glycerol-3-phosphate dehydrogenase [NAD(+)] to synthesize sn-glycerol 3-phosphate. Second, the mitochondrial outer membrane enzyme glycerol-3-phosphate acyltransferase esterifies an acyl-group to the sn-1 position of sn-glycerol 3-phosphate to form 1-acyl-sn-glycerol 3-phosphate (lysophosphatidic acid or LPA). The next three steps are localized to the endoplasmic reticulum membrane. The enzyme 1-acyl-sn-glycerol-3-phosphate acyltransferase converts LPA into phosphatidic acid (1,2-diacyl-sn-glycerol 3-phosphate) by esterifying an acyl-group to the sn-2 position of the glycerol backbone. Next, magnesium-dependent phosphatidate phosphatase catalyzes the conversion of phosphatidic acid into diacylglycerol. Last, the enzyme diacylglycerol O-acyltransferase synthesizes triacylglycerol from diacylglycerol and a fatty acyl-CoA.